TCA cycle II (plants) in an organism or community that the file does not name
Subsystem of Core_model_1_0_0_alpha (Subasree514/Flux_Simulations), a genome-scale metabolic model of an organism or community that the file does not name. It holds 27 reactions.

- Citrate <-> H2O + CIS-ACONITATE in the cytoplasm. ACONITATEDEHYDR-RXN:Aconitate hydratase (EC 4.2.1.3), no gene assigned.
- CIS-ACONITATE + H2O <-> THREO-DS-ISO-CITRATE in the cytoplasm. ACONITATEHYDR-RXN:NIL (EC 4.2.1.3), no gene assigned.
- NADP + THREO-DS-ISO-CITRATE <-> 2-KETOGLUTARATE + CARBON-DIOXIDE + NADPH in the cytoplasm. ISOCITDEH-RXN:Isocitrate dehydrogenase (NADP+) (EC 1.1.1.42), no gene assigned.
- 2-KETOGLUTARATE + L-ASPARTATE <-> L-Glutamate + OXALACETIC_ACID in the cytoplasm. ASPAMINOTRANS-RXN:Aspartate aminotransferase (EC 2.6.1.1), no gene assigned.
- L-Malate + NAD <-> H+ + NADH + OXALACETIC_ACID in the cytoplasm. MALATE-DEH-RXN:Malate dehydrogenase (EC 1.1.1.37), no gene assigned.
- L-ASPARTATE + 2-KETOGLUTARATE <-> OXALACETIC_ACID + L-Glutamate in the plastid. ASPAMINOTRANS-RXN:Aspartate aminotransferase (EC 2.6.1.1), no gene assigned.
- L-Malate + NAD <-> H+ + NADH + OXALACETIC_ACID in the plastid. MALATE-DEH-RXN:Malate dehydrogenase (EC 1.1.1.37), no gene assigned.
- H2O + Fumarate <-> L-Malate in the cytoplasm. FUMHYDR-RXN:Fumarate hydratase (EC 4.2.1.2), no gene assigned.
- H2O + PPi -> 2 Pi + H+ in the mitochondrion. INORGPYROPHOSPHAT-RXN:Inorganic pyrophosphatase (EC 3.6.1.1), no gene assigned.
- THREO-DS-ISO-CITRATE + NADP <-> CARBON-DIOXIDE + 2-KETOGLUTARATE + NADPH in the peroxisome. ISOCITDEH-RXN:Isocitrate dehydrogenase (NADP+) (EC 1.1.1.42), no gene assigned.
- L-ASPARTATE + 2-KETOGLUTARATE <-> OXALACETIC_ACID + L-Glutamate in the peroxisome. ASPAMINOTRANS-RXN:Aspartate aminotransferase (EC 2.6.1.1), no gene assigned.
- H2O + OXALACETIC_ACID + ACETYL-COA -> Citrate + H+ + CO-A in the peroxisome. CITSYN-RXN:Citrate (si)-synthase (EC 2.3.3.1), no gene assigned.
- L-Malate + NAD <-> H+ + NADH + OXALACETIC_ACID in the peroxisome. MALATE-DEH-RXN:Malate dehydrogenase (EC 1.1.1.37), no gene assigned.
- H2CO3 + PHOSPHO-ENOL-PYRUVATE -> Pi + OXALACETIC_ACID in the cytoplasm. PEPCARBOX-RXN:Phosphoenolpyruvate carboxylase (EC 4.1.1.31), no gene assigned.
- CO-A + 2-KETOGLUTARATE + NAD -> CARBON-DIOXIDE + SUC-COA + NADH in the mitochondrion. 2OXOGLUTARATEDEH-RXN:NIL, no gene assigned.
- THREO-DS-ISO-CITRATE + NADP <-> NADPH + CARBON-DIOXIDE + 2-KETOGLUTARATE in the mitochondrion. ISOCITDEH-RXN:Isocitrate dehydrogenase (NADP+) (EC 1.1.1.42), no gene assigned.
- L-ASPARTATE + 2-KETOGLUTARATE <-> L-Glutamate + OXALACETIC_ACID in the mitochondrion. ASPAMINOTRANS-RXN:Aspartate aminotransferase (EC 2.6.1.1), no gene assigned.
- H2O + OXALACETIC_ACID + ACETYL-COA -> Citrate + CO-A + H+ in the mitochondrion. CITSYN-RXN:Citrate (si)-synthase (EC 2.3.3.1), no gene assigned.
- Citrate <-> H2O + CIS-ACONITATE in the mitochondrion. ACONITATEDEHYDR-RXN:Aconitate hydratase (EC 4.2.1.3), no gene assigned.
- H2O + CIS-ACONITATE <-> THREO-DS-ISO-CITRATE in the mitochondrion. ACONITATEHYDR-RXN:NIL (EC 4.2.1.3), no gene assigned.
- THREO-DS-ISO-CITRATE + NAD -> CARBON-DIOXIDE + 2-KETOGLUTARATE + NADH in the mitochondrion. ISOCITRATE-DEHYDROGENASE-NAD+-RXN:Isocitrate dehydrogenase (NAD+) (EC 1.1.1.41), no gene assigned.
- L-Malate + NAD <-> OXALACETIC_ACID + H+ + NADH in the mitochondrion. MALATE-DEH-RXN:Malate dehydrogenase (EC 1.1.1.37), no gene assigned.
- Pi + SUC-COA + ADP -> CO-A + ATP + Succinate in the mitochondrion. SUCCCOASYN-RXN:Succinate--CoA ligase (ADP-forming) (EC 6.2.1.5), no gene assigned.
- Succinate [mitochondrion] + UBIQUINONE [mitochondrion innermembrane interacting with inter membrane space] -> Fumarate [mitochondrion] + UBIQUINOL [mitochondrion innermembrane interacting with inter membrane space]. SUCCINATE-DEHYDROGENASE-UBIQUINONE-RXN:Succinate dehydrogenase (ubiquinone) (EC 1.3.5.1), no gene assigned.
- Fumarate + H2O <-> L-Malate in the mitochondrion. FUMHYDR-RXN:Fumarate hydratase (EC 4.2.1.2), no gene assigned.
- UBIQUINONE [mitochondrion innermembrane interacting with cristal space] + Succinate [mitochondrion] -> Fumarate [mitochondrion] + UBIQUINOL [mitochondrion innermembrane interacting with cristal space]. SUCCINATE-DEHYDROGENASE-UBIQUINONE-RXN:Succinate dehydrogenase (ubiquinone) (EC 1.3.5.1), no gene assigned.
- SUC-COA + H2O -> H+ + CO-A + Succinate in the mitochondrion. SUCCINYL-COA-HYDROLASE-RXN:Succinyl-CoA hydrolase (EC 3.1.2.3), no gene assigned.